AGORA2 Enterococcus faecalis UAA1180: Fatty acid synthesis
Organism: Enterococcus faecalis UAA1180
109 reactions and 6 genes.

1. 2-methylpropionyl-ACPmalonyl-[acyl-carrier-protein] C-acyltransferase (decarboxylating) (3OAS2M3), EC 2.3.1.41
   2-methylpropionyl-ACP,isobutyryl-ACP + H+ + Malonyl-[acyl-carrier protein] → 4-methyl-3-oxo-pentanoyl-ACP + acyl carrier protein + CO2  (cytosol)
   Genes: (UA1_RS03760 or UA1_RS14145) and UA1_RS14170

2. 4-methyl-3-oxo-pentanoyl-ACPNADP+ oxidoreductase (3OAR4M5), EC 1.1.1.100
   4-methyl-3-oxo-pentanoyl-ACP + H+ + NADPH ⇌ 4-methyl-3-hydroxy-pentanoyl-ACP + NADP+  (cytosol)
   Genes: UA1_RS14150

3. 3-methylbutanoyl-ACPmalonyl-[acyl-carrier-protein] C-acyltransferase (decarboxylating) (3OAS3M4), EC 2.3.1.41
   3-methylbutanoyl-ACP,isovaleryl-ACP + H+ + Malonyl-[acyl-carrier protein] → 5-methyl-3-oxo-hexanoyl-ACP + acyl carrier protein + CO2  (cytosol)
   Genes: UA1_RS14170 and (UA1_RS03760 or UA1_RS14145)

4. 5-methyl-3-oxo-hexanoyl-ACPNADP+ oxidoreductase (3OAR5M6), EC 1.1.1.100
   5-methyl-3-oxo-hexanoyl-ACP + H+ + NADPH ⇌ 5-methyl-3-hydroxy-hexanoyl-ACP + NADP+  (cytosol)
   Genes: UA1_RS14150

5. 5-methyl-3-hydroxy-hexanoyl-ACP hydro-lyase (3HAD5M6), EC 4.2.1.59
   5-methyl-3-hydroxy-hexanoyl-ACP → 5-methyl-trans-hex-2-enoyl-ACP + H2O  (cytosol)

6. 5-methyl-trans-hex-2-enoyl-ACPNAD+ oxidoreductase (A-specific) (EAR5M6x), EC 1.3.1.9
   5-methyl-trans-hex-2-enoyl-ACP + H+ + NADH → 5-methyl-hexanoyl-ACP + NAD+  (cytosol)
   Genes: UA1_RS03755

7. 5-methyl-hexanoyl-ACPmalonyl-[acyl-carrier-protein] C-acyltransferase (decarboxylating) (3OAS5M6), EC 2.3.1.41
   5-methyl-hexanoyl-ACP + H+ + Malonyl-[acyl-carrier protein] → 7-methyl-3-oxo-octanoyl-ACP + acyl carrier protein + CO2  (cytosol)
   Genes: (UA1_RS03760 or UA1_RS14145) and UA1_RS14170

8. 7-methyl-3-oxo-octanoyl-ACPNADP+ oxidoreductase (3OAR7M8), EC 1.1.1.100
   7-methyl-3-oxo-octanoyl-ACP + H+ + NADPH ⇌ 7-methyl-3-hydroxy-octanoyl-ACP + NADP+  (cytosol)
   Genes: UA1_RS14150

9. 7-methyl-3-hydroxy-octanoyl-ACP hydro-lyase (3HAD7M8), EC 4.2.1.59
   7-methyl-3-hydroxy-octanoyl-ACP → 7-methyl-trans-oct-2-enoyl-ACP + H2O  (cytosol)

10. 7-methyl-trans-oct-2-enoyl-ACPNAD+ oxidoreductase (A-specific) (EAR7M8x), EC 1.3.1.9
   7-methyl-trans-oct-2-enoyl-ACP + H+ + NADH → 7-methyl-octanoyl-ACP + NAD+  (cytosol)
   Genes: UA1_RS03755

11. 7-methyl-octanoyl-ACPmalonyl-[acyl-carrier-protein] C-acyltransferase (decarboxylating) (3OAS7M8), EC 2.3.1.41
   7-methyl-octanoyl-ACP + H+ + Malonyl-[acyl-carrier protein] → 9-methyl-3-oxo-decanoyl-ACP + acyl carrier protein + CO2  (cytosol)
   Genes: UA1_RS14170 and (UA1_RS03760 or UA1_RS14145)

12. 9-methyl-3-oxo-decanoyl-ACPNADP+ oxidoreductase (3OAR9M10), EC 1.1.1.100
   9-methyl-3-oxo-decanoyl-ACP + H+ + NADPH ⇌ 9-methyl-3-hydroxy-decanoyl-ACP + NADP+  (cytosol)
   Genes: UA1_RS14150

13. 9-methyl-3-hydroxy-decanoyl-ACP hydro-lyase (3HAD9M10), EC 4.2.1.59
   9-methyl-3-hydroxy-decanoyl-ACP → 9-methyl-trans-dec-2-enoyl-ACP + H2O  (cytosol)

14. 9-methyl-trans-dec-2-enoyl-ACPNAD+ oxidoreductase (A-specific) (EAR9M10x), EC 1.3.1.9
   9-methyl-trans-dec-2-enoyl-ACP + H+ + NADH → 9-methyl-decanoyl-ACP + NAD+  (cytosol)
   Genes: UA1_RS03755

15. 9-methyl-decanoyl-ACPmalonyl-[acyl-carrier-protein] C-acyltransferase (decarboxylating) (3OAS9M10), EC 2.3.1.41
   9-methyl-decanoyl-ACP + H+ + Malonyl-[acyl-carrier protein] → 11-methyl-3-oxo-dodecanoyl-ACP + acyl carrier protein + CO2  (cytosol)
   Genes: (UA1_RS14145 or UA1_RS03760) and UA1_RS14170

16. 11-methyl-3-oxo-dodecanoyl-ACPNADP+ oxidoreductase (3OAR11M12), EC 1.1.1.100
   11-methyl-3-oxo-dodecanoyl-ACP + H+ + NADPH ⇌ 11-methyl-3-hydroxy-dodecanoyl-ACP + NADP+  (cytosol)
   Genes: UA1_RS14150

17. 11-methyl-3-hydroxy-dodecanoyl-ACP hydro-lyase (3HAD11M12), EC 4.2.1.59
   11-methyl-3-hydroxy-dodecanoyl-ACP → 11-methyl-trans-dodec-2-enoyl-ACP + H2O  (cytosol)

18. 11-methyl-trans-dodec-2-enoyl-ACPNAD+ oxidoreductase (A-specific) (EAR11M12x), EC 1.3.1.9
   11-methyl-trans-dodec-2-enoyl-ACP + H+ + NADH → 11-methyl-dodecanoyl-ACP + NAD+  (cytosol)
   Genes: UA1_RS03755

19. 11-methyl-dodecanoyl-ACPmalonyl-[acyl-carrier-protein] C-acyltransferase (decarboxylating) (3OAS11M12), EC 2.3.1.41
   11-methyl-dodecanoyl-ACP + H+ + Malonyl-[acyl-carrier protein] → 13-methyl-3-oxo-tetra-decanoyl-ACP + acyl carrier protein + CO2  (cytosol)
   Genes: (UA1_RS03760 or UA1_RS14145) and UA1_RS14170

20. 13-methyl-3-oxo-tetra-decanoyl-ACPNADP+ oxidoreductase (3OAR13M14), EC 1.1.1.100
   13-methyl-3-oxo-tetra-decanoyl-ACP + H+ + NADPH ⇌ 13-methyl-3-hydroxy-tetra-decanoyl-ACP + NADP+  (cytosol)
   Genes: UA1_RS14150

21. 13-methyl-3-hydroxy-tetra-decanoyl-ACP hydro-lyase (3HAD13M14), EC 4.2.1.59
   13-methyl-3-hydroxy-tetra-decanoyl-ACP → 13-methyl-trans-tetra-dec-2-enoyl-ACP + H2O  (cytosol)

22. 13-methyl-trans-tetra-dec-2-enoyl-ACPNAD+ oxidoreductase (A-specific) (EAR13M14x), EC 1.3.1.9
   13-methyl-trans-tetra-dec-2-enoyl-ACP + H+ + NADH → 13-methyl-tetra-decanoyl-ACP + NAD+  (cytosol)
   Genes: UA1_RS03755

23. 13-methyl-tetra-decanoyl-ACPmalonyl-[acyl-carrier-protein] C-acyltransferase (decarboxylating) (3OAS13M14), EC 2.3.1.41
   13-methyl-tetra-decanoyl-ACP + H+ + Malonyl-[acyl-carrier protein] → 15-methyl-3-oxo-hexa-decanoyl-ACP + acyl carrier protein + CO2  (cytosol)
   Genes: UA1_RS14170 and (UA1_RS14145 or UA1_RS03760)

24. 15-methyl-3-oxo-hexa-decanoyl-ACPNADP+ oxidoreductase (3OAR15M16), EC 1.1.1.100
   15-methyl-3-oxo-hexa-decanoyl-ACP + H+ + NADPH ⇌ 15-methyl-3-hydroxy-hexa-decanoyl-ACP + NADP+  (cytosol)
   Genes: UA1_RS14150

25. 15-methyl-3-hydroxy-hexa-decanoyl-ACP hydro-lyase (3HAD15M16), EC 4.2.1.59
   15-methyl-3-hydroxy-hexa-decanoyl-ACP → 15-methyl-trans-hexa-dec-2-enoyl-ACP + H2O  (cytosol)

26. 15-methyl-trans-hexa-dec-2-enoyl-ACPNAD+ oxidoreductase (A-specific) (EAR15M16x), EC 1.3.1.9
   15-methyl-trans-hexa-dec-2-enoyl-ACP + H+ + NADH → 15-methyl-hexa-decanoyl-ACP + NAD+  (cytosol)
   Genes: UA1_RS03755

27. 4-methyl-3-oxo-hexanoyl-ACPmalonyl-[acyl-carrier-protein] C-acyltransferase (decarboxylating) (3OAS4M3O6), EC 2.3.1.41
   2-methylbutanoyl-ACP,2-methylbutyryl-ACP + H+ + Malonyl-[acyl-carrier protein] → 4-methyl-3-oxo-hexanoyl-ACP + acyl carrier protein + CO2  (cytosol)
   Genes: (UA1_RS03760 or UA1_RS14145) and UA1_RS14170

28. 4-methyl-3-oxo-hexanoyl-ACPNADP+ oxidoreductase (3OAR4M6), EC 1.1.1.100
   4-methyl-3-oxo-hexanoyl-ACP + H+ + NADPH ⇌ 4-methyl-3-hydroxy-hexanoyl-ACP + NADP+  (cytosol)
   Genes: UA1_RS14150

29. 4-methyl-3-hydroxy-hexanoyl-ACP hydro-lyase (3HAD4M6), EC 4.2.1.59
   4-methyl-3-hydroxy-hexanoyl-ACP → 4-methyl-trans-hex-2-enoyl-ACP + H2O  (cytosol)

30. 4-methyl-trans-hex-2-enoyl-ACPNAD+ oxidoreductase (A-specific) (EAR4M6x), EC 1.3.1.9
   4-methyl-trans-hex-2-enoyl-ACP + H+ + NADH → 4-methyl-hexanoyl-ACP + NAD+  (cytosol)
   Genes: UA1_RS03755

31. 4-methyl-hexanoyl-ACPmalonyl-[acyl-carrier-protein] C-acyltransferase (decarboxylating) (3OAS4M6), EC 2.3.1.41
   4-methyl-hexanoyl-ACP + H+ + Malonyl-[acyl-carrier protein] → 6-methyl-3-oxo-octanoyl-ACP + acyl carrier protein + CO2  (cytosol)
   Genes: (UA1_RS14145 or UA1_RS03760) and UA1_RS14170

32. 6-methyl-3-oxo-octanoyl-ACPNADP+ oxidoreductase (3OAR6M8), EC 1.1.1.100
   6-methyl-3-oxo-octanoyl-ACP + H+ + NADPH ⇌ 6-methyl-3-hydroxy-octanoyl-ACP + NADP+  (cytosol)
   Genes: UA1_RS14150

33. 6-methyl-3-hydroxy-octanoyl-ACP hydro-lyase (3HAD6M8), EC 4.2.1.59
   6-methyl-3-hydroxy-octanoyl-ACP → 6-methyl-trans-oct-2-enoyl-ACP + H2O  (cytosol)

34. 6-methyl-trans-oct-2-enoyl-ACPNAD+ oxidoreductase (A-specific) (EAR6M8x), EC 1.3.1.9
   6-methyl-trans-oct-2-enoyl-ACP + H+ + NADH → 6-methyl-octanoyl-ACP + NAD+  (cytosol)
   Genes: UA1_RS03755

35. 6-methyl-octanoyl-ACPmalonyl-[acyl-carrier-protein] C-acyltransferase (decarboxylating) (3OAS6M8), EC 2.3.1.41
   6-methyl-octanoyl-ACP + H+ + Malonyl-[acyl-carrier protein] → 8-methyl-3-oxo-decanoyl-ACP + acyl carrier protein + CO2  (cytosol)
   Genes: UA1_RS14170 and (UA1_RS14145 or UA1_RS03760)

36. 8-methyl-3-oxo-decanoyl-ACPNADP+ oxidoreductase (3OAR8M10), EC 1.1.1.100
   8-methyl-3-oxo-decanoyl-ACP + H+ + NADPH ⇌ 8-methyl-3-hydroxy-decanoyl-ACP + NADP+  (cytosol)
   Genes: UA1_RS14150

37. 8-methyl-3-hydroxy-decanoyl-ACP hydro-lyase (3HAD8M10), EC 4.2.1.59
   8-methyl-3-hydroxy-decanoyl-ACP → 8-methyl-trans-dec-2-enoyl-ACP + H2O  (cytosol)

38. 8-methyl-trans-dec-2-enoyl-ACPNAD+ oxidoreductase (A-specific) (EAR8M10x), EC 1.3.1.9
   8-methyl-trans-dec-2-enoyl-ACP + H+ + NADH → 8-methyl-decanoyl-ACP + NAD+  (cytosol)
   Genes: UA1_RS03755

39. 8-methyl-decanoyl-ACPmalonyl-[acyl-carrier-protein] C-acyltransferase (decarboxylating) (3OAS8M10), EC 2.3.1.41
   8-methyl-decanoyl-ACP + H+ + Malonyl-[acyl-carrier protein] → 10-methyl-3-oxo-dodecanoyl-ACP + acyl carrier protein + CO2  (cytosol)
   Genes: UA1_RS14170 and (UA1_RS14145 or UA1_RS03760)

40. 10-methyl-3-oxo-dodecanoyl-ACPNADP+ oxidoreductase (3OAR10M12), EC 1.1.1.100
   10-methyl-3-oxo-dodecanoyl-ACP + H+ + NADPH ⇌ 10-methyl-3-hydroxy-dodecanoyl-ACP + NADP+  (cytosol)
   Genes: UA1_RS14150

41. 10-methyl-3-hydroxy-dodecanoyl-ACP hydro-lyase (3HAD10M12), EC 4.2.1.59
   10-methyl-3-hydroxy-dodecanoyl-ACP → 10-methyl-trans-dodec-2-enoyl-ACP + H2O  (cytosol)

42. 10-methyl-trans-dodec-2-enoyl-ACPNAD+ oxidoreductase (A-specific) (EAR10M12x), EC 1.3.1.9
   10-methyl-trans-dodec-2-enoyl-ACP + H+ + NADH → 10-methyl-dodecanoyl-ACP + NAD+  (cytosol)
   Genes: UA1_RS03755

43. 10-methyl-dodecanoyl-ACPmalonyl-[acyl-carrier-protein] C-acyltransferase (decarboxylating) (3OAS10M12), EC 2.3.1.41
   10-methyl-dodecanoyl-ACP + H+ + Malonyl-[acyl-carrier protein] → 12-methyl-3-oxo-tetra-decanoyl-ACP + acyl carrier protein + CO2  (cytosol)
   Genes: (UA1_RS03760 or UA1_RS14145) and UA1_RS14170

44. 12-methyl-3-oxo-tetra-decanoyl-ACPNADP+ oxidoreductase (3OAR12M14), EC 1.1.1.100
   12-methyl-3-oxo-tetra-decanoyl-ACP + H+ + NADPH ⇌ 12-methyl-3-hydroxy-tetra-decanoyl-ACP + NADP+  (cytosol)
   Genes: UA1_RS14150

45. 12-methyl-3-hydroxy-tetra-decanoyl-ACP hydro-lyase (3HAD12M14), EC 4.2.1.59
   12-methyl-3-hydroxy-tetra-decanoyl-ACP → 12-methyl-trans-tetra-dec-2-enoyl-ACP + H2O  (cytosol)

46. 12-methyl-trans-tetra-dec-2-enoyl-ACPNAD+ oxidoreductase (A-specific) (EAR12M14x), EC 1.3.1.9
   12-methyl-trans-tetra-dec-2-enoyl-ACP + H+ + NADH → 12-methyl-tetra-decanoyl-ACP + NAD+  (cytosol)
   Genes: UA1_RS03755

47. 12-methyl-tetra-decanoyl-ACPmalonyl-[acyl-carrier-protein] C-acyltransferase (decarboxylating) (3OAS12M14), EC 2.3.1.41
   12-methyl-tetra-decanoyl-ACP + H+ + Malonyl-[acyl-carrier protein] → 14-methyl-3-oxo-hexa-decanoyl-ACP + acyl carrier protein + CO2  (cytosol)
   Genes: UA1_RS14170 and (UA1_RS03760 or UA1_RS14145)

48. 14-methyl-3-oxo-hexa-decanoyl-ACPNADP+ oxidoreductase (3OAR14M16), EC 1.1.1.100
   14-methyl-3-oxo-hexa-decanoyl-ACP + H+ + NADPH ⇌ 14-methyl-3-hydroxy-hexa-decanoyl-ACP + NADP+  (cytosol)
   Genes: UA1_RS14150

49. 14-methyl-3-hydroxy-hexa-decanoyl-ACP hydro-lyase (3HAD14M16), EC 4.2.1.59
   14-methyl-3-hydroxy-hexa-decanoyl-ACP → 14-methyl-trans-hexa-dec-2-enoyl-ACP + H2O  (cytosol)

50. 14-methyl-trans-hexa-dec-2-enoyl-ACPNAD+ oxidoreductase (A-specific) (EAR14M16x), EC 1.3.1.9
   14-methyl-trans-hexa-dec-2-enoyl-ACP + H+ + NADH → 14-methyl-hexa-decanoyl-ACP + NAD+  (cytosol)
   Genes: UA1_RS03755

51. 10-methyl-trans-undec-2-enoyl-ACPNAD+ oxidoreductase (A-specific) (EAR10M11x), EC 1.3.1.9
   10-methyl-trans-undec-2-enoyl-ACP + H+ + NADH → 10-methyl-undecanoyl-ACP + NAD+  (cytosol)
   Genes: UA1_RS03755

52. 10-methyl-undecanoyl-ACPmalonyl-[acyl-carrier-protein] C-acyltransferase (decarboxylating) (3OAS10M11), EC 2.3.1.41
   10-methyl-undecanoyl-ACP + H+ + Malonyl-[acyl-carrier protein] → 12-methyl-3-oxo-tridecanoyl-ACP + acyl carrier protein + CO2  (cytosol)
   Genes: (UA1_RS03760 or UA1_RS14145) and UA1_RS14170

53. 12-methyl-3-oxo-tridecanoyl-ACPNADP+ oxidoreductase (3OAR12M13), EC 1.1.1.100
   12-methyl-3-oxo-tridecanoyl-ACP + H+ + NADPH ⇌ 12-methyl-3-hydroxy-tridecanoyl-ACP + NADP+  (cytosol)
   Genes: UA1_RS14150

54. 12-methyl-trans-tridec-2-enoyl-ACPNAD+ oxidoreductase (A-specific) (EAR12M13x), EC 1.3.1.9
   12-methyl-trans-tridec-2-enoyl-ACP + H+ + NADH → 12-methyl-tridecanoyl-ACP + NAD+  (cytosol)
   Genes: UA1_RS03755

55. 12-methyl-tridecanoyl-ACPmalonyl-[acyl-carrier-protein] C-acyltransferase (decarboxylating) (3OAS12M13), EC 2.3.1.41
   12-methyl-tridecanoyl-ACP + H+ + Malonyl-[acyl-carrier protein] → 14-methyl-3-oxo-pentadecanoyl-ACP + acyl carrier protein + CO2  (cytosol)
   Genes: (UA1_RS03760 or UA1_RS14145) and UA1_RS14170

56. 14-methyl-3-oxo-pentadecanoyl-ACPNADP+ oxidoreductase (3OAR14M15), EC 1.1.1.100
   14-methyl-3-oxo-pentadecanoyl-ACP + H+ + NADPH ⇌ 14-methyl-3-hydroxy-pentadecanoyl-ACP + NADP+  (cytosol)
   Genes: UA1_RS14150

57. 14-methyl-trans-pentadec-2-enoyl-ACPNAD+ oxidoreductase (A-specific) (EAR14M15x), EC 1.3.1.9
   14-methyl-trans-pentadec-2-enoyl-ACP + H+ + NADH → 14-methyl-pentadecanoyl-ACP + NAD+  (cytosol)
   Genes: UA1_RS03755

58. 4-methyl-trans-pent-2-enoyl-ACPNAD+ oxidoreductase (A-specific) (EAR4M5x), EC 1.3.1.9
   4-methyl-trans-pent-2-enoyl-ACP + H+ + NADH → 4-methyl-pentanoyl-ACP + NAD+  (cytosol)
   Genes: UA1_RS03755

59. 4-methyl-pentanoyl-ACPmalonyl-[acyl-carrier-protein] C-acyltransferase (decarboxylating) (3OAS4M5), EC 2.3.1.41
   4-methyl-pentanoyl-ACP + H+ + Malonyl-[acyl-carrier protein] → 6-methyl-3-oxo-heptanoyl-ACP + acyl carrier protein + CO2  (cytosol)
   Genes: (UA1_RS14145 or UA1_RS03760) and UA1_RS14170

60. 6-methyl-3-oxo-heptanoyl-ACPNADP+ oxidoreductase (3OAR6M7), EC 1.1.1.100
   6-methyl-3-oxo-heptanoyl-ACP + H+ + NADPH ⇌ 6-methyl-3-hydroxy-heptanoyl-ACP + NADP+  (cytosol)
   Genes: UA1_RS14150

61. 6-methyl-trans-hept-2-enoyl-ACPNAD+ oxidoreductase (A-specific) (EAR6M7x), EC 1.3.1.9
   6-methyl-trans-hept-2-enoyl-ACP + H+ + NADH → 6-methyl-heptanoyl-ACP + NAD+  (cytosol)
   Genes: UA1_RS03755

62. 6-methyl-heptanoyl-ACPmalonyl-[acyl-carrier-protein] C-acyltransferase (decarboxylating) (3OAS6M7), EC 2.3.1.41
   6-methyl-heptanoyl-ACP + H+ + Malonyl-[acyl-carrier protein] → 8-methyl-3-oxo-nonanoyl-ACP + acyl carrier protein + CO2  (cytosol)
   Genes: UA1_RS14170 and (UA1_RS03760 or UA1_RS14145)

63. 8-methyl-3-oxo-nonanoyl-ACPNADP+ oxidoreductase (3OAR8M9), EC 1.1.1.100
   8-methyl-3-oxo-nonanoyl-ACP + H+ + NADPH ⇌ 8-methyl-3-hydroxy-nonanoyl-ACP + NADP+  (cytosol)
   Genes: UA1_RS14150

64. 8-methyl-trans-non-2-enoyl-ACPNAD+ oxidoreductase (A-specific) (EAR8M9x), EC 1.3.1.9
   8-methyl-trans-non-2-enoyl-ACP + H+ + NADH → 8-methyl-nonanoyl-ACP + NAD+  (cytosol)
   Genes: UA1_RS03755

65. 8-methyl-nonanoyl-ACPmalonyl-[acyl-carrier-protein] C-acyltransferase (decarboxylating) (3OAS8M9), EC 2.3.1.41
   8-methyl-nonanoyl-ACP + H+ + Malonyl-[acyl-carrier protein] → 10-methyl-3-oxo-undecanoyl-ACP + acyl carrier protein + CO2  (cytosol)
   Genes: (UA1_RS14145 or UA1_RS03760) and UA1_RS14170

66. 10-methyl-3-oxo-undecanoyl-ACPNADP+ oxidoreductase (3OAR10M11), EC 1.1.1.100
   10-methyl-3-oxo-undecanoyl-ACP + H+ + NADPH ⇌ 10-methyl-3-hydroxy-undecanoyl-ACP + NADP+  (cytosol)
   Genes: UA1_RS14150

67. Fatty-Acid- Coenzyme A Ligase (Tetradecanoate) (FACOAL140i), EC 6.2.1.3
   ATP + CoA + tetradecanoate (n-C14:0) → AMP + Diphosphate + Tetradecanoyl-CoA (n-C14:0CoA)  (cytosol)
   Genes: UA1_RS04295

68. C160 Fatty Acid Activation (FACOAL160i), EC 6.2.1.3
   ATP + CoA + Hexadecanoate (n-C16:0) → AMP + Palmitoyl-CoA (n-C16:0CoA) + Diphosphate  (cytosol)
   Genes: UA1_RS04295

69. Fatty-Acid- Coenzyme A Ligase (Hexadecenoate) (FACOAL161)
   ATP + CoA + Hexadecenoate (n-C16:1) ⇌ AMP + Hexadecenoyl-CoA (n-C16:1CoA) + Diphosphate  (cytosol)
   Genes: UA1_RS04295

70. C180 Fatty Acid Activation (FACOAL180i), EC 6.2.1.3
   ATP + CoA + octadecanoate (n-C18:0) → AMP + Diphosphate + Stearoyl-CoA (n-C18:0CoA)  (cytosol)
   Genes: UA1_RS04295

71. C181 Fatty Acid Activation (FACOAL181i), EC 6.2.1.3
   ATP + CoA + octadecenoate (n-C18:1) → AMP + Octadecenoyl-CoA (n-C18:1CoA) + Diphosphate  (cytosol)
   Genes: UA1_RS04295

72. fatty-acid--CoA ligase (ANTEISO15) (FACOALAI15), EC 6.2.1.3
   ATP + CoA + Fatty acid (Anteiso-C15:0) ⇌ fa4coa,Anteiso-C15:0 CoA Anteisopentadecanoyl-CoA + AMP + Diphosphate  (cytosol)
   Genes: UA1_RS04295

73. fatty-acid--CoA ligase (ANTEISO17) (FACOALAI17), EC 6.2.1.3
   ATP + CoA + Fatty acid (Anteiso-C17:0) ⇌ fa12coa,Anteiso-C17:0 CoA Anteisoheptadecanoyl-CoA + AMP + Diphosphate  (cytosol)
   Genes: UA1_RS04295

74. fatty-acid--CoA ligase (ISO14) (FACOALI14), EC 6.2.1.3
   ATP + CoA + Fatty acid (Iso-C14:0) ⇌ AMP + fa1coa,Iso-C14:0 CoA Isotetradecanoyl-CoA + Diphosphate  (cytosol)
   Genes: UA1_RS04295

75. fatty-acid--CoA ligase (ISO15) (FACOALI15), EC 6.2.1.3
   ATP + CoA + Fatty acid (Iso-C15:0) ⇌ AMP + fa3coa,Iso-C15:0 CoA Isopentadecanoyl-CoA + Diphosphate  (cytosol)
   Genes: UA1_RS04295

76. fatty-acid--CoA ligase (ISO16) (FACOALI16), EC 6.2.1.3
   ATP + CoA + Fatty acid (iso-C16:0) ⇌ AMP + fa6coa,Iso-C16:0 CoA Isohexadecanoyl-CoA + Diphosphate  (cytosol)
   Genes: UA1_RS04295

77. fatty-acid--CoA ligase (ISO17) (FACOALI17), EC 6.2.1.3
   ATP + CoA + Fatty acid (Iso-C17:0) ⇌ AMP + fa11coa, Iso-C17:0 CoA Isoheptadecanoyl-CoA + Diphosphate  (cytosol)
   Genes: UA1_RS04295

78. beta-ketoacyl-ACP synthase (KAS14), EC 2.3.1.41
   Acetyl-ACP + H+ + Malonyl-[acyl-carrier protein] → acyl carrier protein + Acetoacetyl-ACP + CO2  (cytosol)
   Genes: UA1_RS14170 and (UA1_RS14145 or UA1_RS03760)

79. 3-oxoacyl-[acyl-carrier-protein] reductase (n-C4:0) (3OAR40), EC 1.1.1.100
   Acetoacetyl-ACP + H+ + NADPH ⇌ (3R)-3-Hydroxyacyl-[acyl-carrier protein] + NADP+  (cytosol)
   Genes: UA1_RS14150

80. 3-hydroxyacyl-[acyl-carrier-protein] dehydratase (n-C4:0) (3HAD40), EC 4.2.1.59
   (3R)-3-Hydroxyacyl-[acyl-carrier protein] → But-2-enoyl-[acyl-carrier protein] + H2O  (cytosol)

81. enoyl-[acyl-carrier-protein] reductase (NADH) (n-C4:0) (EAR40x), EC 1.3.1.9
   But-2-enoyl-[acyl-carrier protein] + H+ + NADH → Butyryl-ACP (n-C4:0ACP) + NAD+  (cytosol)
   Genes: UA1_RS03755

82. 3-oxoacyl-[acyl-carrier-protein] synthase (n-C6:0) (3OAS60), EC 2.3.1.41
   Butyryl-ACP (n-C4:0ACP) + H+ + Malonyl-[acyl-carrier protein] → 3-Oxohexanoyl-[acyl-carrier protein] + acyl carrier protein + CO2  (cytosol)
   Genes: (UA1_RS14145 or UA1_RS03760) and UA1_RS14170

83. 3-oxoacyl-[acyl-carrier-protein] reductase (n-C6:0) (3OAR60), EC 1.1.1.100
   3-Oxohexanoyl-[acyl-carrier protein] + H+ + NADPH ⇌ (R)-3-Hydroxyhexanoyl-[acyl-carrier protein] + NADP+  (cytosol)
   Genes: UA1_RS14150

84. 3-hydroxyacyl-[acyl-carrier-protein] dehydratase (n-C6:0) (3HAD60), EC 4.2.1.59
   (R)-3-Hydroxyhexanoyl-[acyl-carrier protein] → H2O + trans-Hex-2-enoyl-[acyl-carrier protein]  (cytosol)

85. enoyl-[acyl-carrier-protein] reductase (NADH) (n-C6:0) (EAR60x), EC 1.3.1.9
   H+ + NADH + trans-Hex-2-enoyl-[acyl-carrier protein] → Hexanoyl-ACP (n-C6:0ACP) + NAD+  (cytosol)
   Genes: UA1_RS03755

86. 3-oxoacyl-[acyl-carrier-protein] synthase (n-C8:0) (3OAS80), EC 2.3.1.41
   H+ + Hexanoyl-ACP (n-C6:0ACP) + Malonyl-[acyl-carrier protein] → 3-Oxooctanoyl-[acyl-carrier protein] + acyl carrier protein + CO2  (cytosol)
   Genes: (UA1_RS03760 or UA1_RS14145) and UA1_RS14170

87. 3-oxoacyl-[acyl-carrier-protein] reductase (n-C8:0) (3OAR80), EC 1.1.1.100
   3-Oxooctanoyl-[acyl-carrier protein] + H+ + NADPH ⇌ (R)-3-Hydroxyoctanoyl-[acyl-carrier protein] + NADP+  (cytosol)
   Genes: UA1_RS14150

88. 3-hydroxyacyl-[acyl-carrier-protein] dehydratase (n-C8:0) (3HAD80), EC 4.2.1.59
   (R)-3-Hydroxyoctanoyl-[acyl-carrier protein] → H2O + trans-Oct-2-enoyl-[acyl-carrier protein]  (cytosol)

89. enoyl-[acyl-carrier-protein] reductase (NADH) (n-C8:0) (EAR80x), EC 1.3.1.9
   H+ + NADH + trans-Oct-2-enoyl-[acyl-carrier protein] → NAD+ + Octanoyl-ACP (n-C8:0ACP)  (cytosol)
   Genes: UA1_RS03755

90. 3-oxoacyl-[acyl-carrier-protein] synthase (n-C10:0) (3OAS100), EC 2.3.1.41
   H+ + Malonyl-[acyl-carrier protein] + Octanoyl-ACP (n-C8:0ACP) → 3-Oxodecanoyl-[acyl-carrier protein] + acyl carrier protein + CO2  (cytosol)
   Genes: (UA1_RS03760 or UA1_RS14145) and UA1_RS14170

91. 3-oxoacyl-[acyl-carrier-protein] reductase (n-C10:0) (3OAR100), EC 1.1.1.100
   3-Oxodecanoyl-[acyl-carrier protein] + H+ + NADPH ⇌ (R)-3-Hydroxydecanoyl-[acyl-carrier protein] + NADP+  (cytosol)
   Genes: UA1_RS14150

92. 3-hydroxyacyl-[acyl-carrier-protein] dehydratase (n-C10:0) (3HAD100), EC 4.2.1.59
   (R)-3-Hydroxydecanoyl-[acyl-carrier protein] → H2O + trans-Dec-2-enoyl-[acyl-carrier protein]  (cytosol)

93. enoyl-[acyl-carrier-protein] reductase (NADH) (n-C10:0) (EAR100x), EC 1.3.1.9
   H+ + NADH + trans-Dec-2-enoyl-[acyl-carrier protein] → Decanoyl-ACP (n-C10:0ACP) + NAD+  (cytosol)
   Genes: UA1_RS03755

94. 3-oxoacyl-[acyl-carrier-protein] synthase (n-C12:0) (3OAS120), EC 2.3.1.41
   Decanoyl-ACP (n-C10:0ACP) + H+ + Malonyl-[acyl-carrier protein] → 3-Oxododecanoyl-[acyl-carrier protein] + acyl carrier protein + CO2  (cytosol)
   Genes: (UA1_RS14145 or UA1_RS03760) and UA1_RS14170

95. 3-oxoacyl-[acyl-carrier-protein] reductase (n-C12:0) (3OAR120), EC 1.1.1.100
   3-Oxododecanoyl-[acyl-carrier protein] + H+ + NADPH ⇌ (R)-3-Hydroxydodecanoyl-[acyl-carrier protein] + NADP+  (cytosol)
   Genes: UA1_RS14150

96. 3-hydroxyacyl-[acyl-carrier-protein] dehydratase (n-C12:0) (3HAD120), EC 4.2.1.59
   (R)-3-Hydroxydodecanoyl-[acyl-carrier protein] → H2O + trans-Dodec-2-enoyl-[acyl-carrier protein]  (cytosol)

97. enoyl-[acyl-carrier-protein] reductase (NADH) (n-C12:0) (EAR120x), EC 1.3.1.9
   H+ + NADH + trans-Dodec-2-enoyl-[acyl-carrier protein] → Dodecanoyl-ACP (n-C12:0ACP) + NAD+  (cytosol)
   Genes: UA1_RS03755

98. 3-oxoacyl-[acyl-carrier-protein] synthase (n-C14:0) (3OAS140), EC 2.3.1.41
   Dodecanoyl-ACP (n-C12:0ACP) + H+ + Malonyl-[acyl-carrier protein] → 3-Oxotetradecanoyl-[acyl-carrier protein] + acyl carrier protein + CO2  (cytosol)
   Genes: UA1_RS14170 and (UA1_RS14145 or UA1_RS03760)

99. 3-oxoacyl-[acyl-carrier-protein] reductase (n-C14:0) (3OAR140), EC 1.1.1.100
   3-Oxotetradecanoyl-[acyl-carrier protein] + H+ + NADPH ⇌ (R)-3-Hydroxytetradecanoyl-[acyl-carrier protein] + NADP+  (cytosol)
   Genes: UA1_RS14150

100. 3-hydroxyacyl-[acyl-carrier-protein] dehydratase (n-C14:0) (3HAD140), EC 4.2.1.59
   (R)-3-Hydroxytetradecanoyl-[acyl-carrier protein] → H2O + trans-Tetradec-2-enoyl-[acyl-carrier protein]  (cytosol)

101. enoyl-[acyl-carrier-protein] reductase (NADH) (n-C14:0) (EAR140x), EC 1.3.1.9
   H+ + NADH + trans-Tetradec-2-enoyl-[acyl-carrier protein] → Myristoyl-ACP (n-C14:0ACP) + NAD+  (cytosol)
   Genes: UA1_RS03755

102. 3-oxoacyl-[acyl-carrier-protein] synthase (n-C16:0) (3OAS160), EC 2.3.1.41
   H+ + Malonyl-[acyl-carrier protein] + Myristoyl-ACP (n-C14:0ACP) → 3-Oxohexadecanoyl-[acyl-carrier protein] + acyl carrier protein + CO2  (cytosol)
   Genes: UA1_RS14170 and (UA1_RS03760 or UA1_RS14145)

103. 3-oxoacyl-[acyl-carrier-protein] reductase (n-C16:0) (3OAR160), EC 1.1.1.100
   3-Oxohexadecanoyl-[acyl-carrier protein] + H+ + NADPH ⇌ R-3-hydroxypalmitoyl-[acyl-carrier protein] + NADP+  (cytosol)
   Genes: UA1_RS14150

104. 3-hydroxyacyl-[acyl-carrier-protein] dehydratase (n-C16:0) (3HAD160), EC 4.2.1.59
   R-3-hydroxypalmitoyl-[acyl-carrier protein] → H2O + trans-Hexadec-2-enoyl-[acyl-carrier protein]  (cytosol)

105. enoyl-[acyl-carrier-protein] reductase (NADH) (n-C16:0) (EAR160x), EC 1.3.1.9
   H+ + NADH + trans-Hexadec-2-enoyl-[acyl-carrier protein] → NAD+ + Palmitoyl-ACP (n-C16:0ACP)  (cytosol)
   Genes: UA1_RS03755

106. 3-oxoacyl-[acyl-carrier-protein] synthase (n-C18:0) (3OAS180), EC 2.3.1.41
   H+ + Malonyl-[acyl-carrier protein] + Palmitoyl-ACP (n-C16:0ACP) → 3-Oxooctadecanoyl-[acyl-carrier protein] + acyl carrier protein + CO2  (cytosol)
   Genes: UA1_RS14170 and (UA1_RS14145 or UA1_RS03760)

107. 3-oxoacyl-[acyl-carrier-protein] reductase (n-C18:0) (3OAR180), EC 1.1.1.100
   3-Oxooctadecanoyl-[acyl-carrier protein] + H+ + NADPH ⇌ (R)-3-Hydroxyoctadecanoyl-[acyl-carrier protein] + NADP+  (cytosol)
   Genes: UA1_RS14150

108. 3-hydroxyacyl-[acyl-carrier-protein] dehydratase (n-C18:0) (3HAD180), EC 4.2.1.59
   (R)-3-Hydroxyoctadecanoyl-[acyl-carrier protein] → H2O + trans-octadec-2-enoyl-[acyl-carrier protein]  (cytosol)

109. enoyl-[acyl-carrier-protein] reductase (NADH) (n-C18:0) (EAR180x), EC 1.3.1.9
   H+ + NADH + trans-octadec-2-enoyl-[acyl-carrier protein] → NAD+ + Octadecanoyl-ACP (n-C18:0ACP)  (cytosol)
   Genes: UA1_RS03755